A KEGG organism pathway
Organism: Wolbachia endosymbiont of Cruorifilaria tuberocauda (Prokaryotes > Bacteria > Alphaproteobacteria > Wolbachia)
Projected from a reference pathway through KEGG orthologs, so not all of it need apply to this organism.

Interactions and regulation (reference wiring, genes placed by orthology)
Orthophosphate is linked to the complex of GOY13_02125 [pstB] + GOY13_00590 [pstA] + pstC + GOY13_01445 [pstS] (relation type not given).
Lipoprotein is linked to the complex of GOY13_02750 [lolD] + GOY13_01495 [lolC_E_F] (relation type not given).
Heme is linked to the complex of ccmA + GOY13_03170 [ccmB] + GOY13_02840 [ccmC] (relation type not given).
Zinc cation is linked to the complex of GOY13_01765 [znuC] + GOY13_02140 [znuB] + GOY13_01770 [znuA] (relation type not given).

Genes
GOY13_01445: phosphate ABC transporter substrate-binding protein [K02040]
pstC (GOY13_03410): phosphate ABC transporter permease subunit PstC [K02037]
GOY13_00590: DUF3333 domain-containing protein [K02038]
GOY13_02125: phosphate ABC transporter ATP-binding protein [K02036; EC 7.3.2.1]
GOY13_01770: ABC transporter substrate-binding protein [K09815]
GOY13_02140: metal ABC transporter permease [K09816]
GOY13_01765: ATP-binding cassette domain-containing protein [K09817; EC 7.2.2.20]
GOY13_01495: lipoprotein-releasing ABC transporter permease subunit [K09808]
GOY13_02750: ATP-binding cassette domain-containing protein [K09810; EC 7.6.2.-]
GOY13_02840: ABC transporter permease [K02195]
GOY13_03170: transcriptional regulator [K02194]
ccmA (GOY13_01185): heme ABC exporter ATP-binding protein CcmA [K02193; EC 7.6.2.5]
GOY13_02940: type I secretion system permease/ATPase [K12536]

This pathway is ABC transporters - Wolbachia endosymbiont of Cruorifilaria tuberocauda.
KEGG pathway wet02010
Class: Environmental Information Processing > Membrane transport

The ATP-binding cassette (ABC) transporters form one of the largest known protein families, and are widespread in bacteria, archaea, and eukaryotes. They couple ATP hydrolysis to active transport of a wide variety of substrates such as ions, sugars, lipids, sterols, peptides, proteins, and drugs. The structure of a prokaryotic ABC transporter usually consists of three components; typically two integral membrane proteins each having six transmembrane segments, two peripheral proteins that bind and hydrolyze ATP, and a periplasmic (or lipoprotein) substrate-binding protein. Many of the genes for the three components form operons as in fact observed in many bacterial and archaeal genomes. On the other hand, in a typical eukaryotic ABC transporter, the membrane spanning protein and the ATP-binding protein are fused, forming a multi-domain protein with the membrane-spanning domain (MSD) and the nucleotide-binding domain (NBD).
